M_pneumoniae_iJW145 (ankueken/SCC): Exchange and demand reactions
Organism: Mycoplasmoides pneumoniae M129
52 reactions.

Boundary reactions, no compartment, both ways: L-Threonine[e]; L-Leucine[e]; L-Arginine[e]; L-Cysteine[e]; Adenine[e]; L-Glutamate[e]; L-Aspartate[e]; L-Lysine[e]; L-Asparagine[e]; L-Alanine[e]; CO2[e]; L-Isoleucine[e]; Glycine[e]; L-Tryptophan[e]; L-Methionine[e]; H+[e]; L-Serine[e]; Fatty Acid (Mpn)[e]; H2O[e]; L-Histidine[e]; L-Valine[e]; L-Glutamine[e]; Orthophosphate[e]; L-Tyrosine[e]; L-Phenylalanine[e]; NH3[e]; Biomass[e]; L-Proline[e]; Choline[e].
Boundary reactions, no compartment, enters the system: Pyridoxal[e]; Cytidine[e]; Guanine[e]; D-Ribose[e]; Folic acid[e]; Thiamin[e]; D-Glucose[e]; Uracil[e]; Oxygen[e]; Riboflavin[e]; Glycerol[e]; Pantetheine[e]; Thymine[e]; sn-Glycerol 3-phosphate[e]; Deoxycytidine[e]; Nicotinate[e].
Boundary reactions, no compartment, leaves the system: Adenosine 3',5'-bisphosphate; NADP+; L-Homocysteine[e]; Acetate[e]; 5mcDNA (Mpn); H2O2[e]; (S)-Lactate[e].